One subsystem of AGORA 1.03 Citrobacter koseri ATCC BAA-895, a genome-scale metabolic model of Citrobacter koseri ATCC BAA-895: 14 reactions and 13 genes.

reaction | equation | compartment | EC | gene rule | PMID
3,4-Dihydroxy-2-butanone-4-phosphate synthase | D-ribulose 5-phosphate(2-) → 3,4-dihydroxy-2-butanone 4-phosphate + Formate + H+ | cytosol | 4.1.99.12 | 6666666.58943.peg.1182 and 6666666.58943.peg.3822 | -
riboflavin synthase | 4-(1-D-Ribitylamino)-5-aminouracil + 3,4-dihydroxy-2-butanone 4-phosphate → 6,7-Dimethyl-8-(1-D-ribityl)lumazine + 2 H2O + phosphate | cytosol | 2.5.1.78, 2.5.1.9 | 6666666.58943.peg.2367 | -
riboflavin synthase | 2 6,7-Dimethyl-8-(1-D-ribityl)lumazine → 4-(1-D-Ribitylamino)-5-aminouracil + Riboflavin | cytosol | 2.5.1.9 | 6666666.58943.peg.1453 | -
Riboflavin Kinase | ATP + Riboflavin → ADP + FMN + H+ | cytosol | 2.7.1.26 | 6666666.58943.peg.2909 and 6666666.58943.peg.2909 | -
FMN Adenylyltransferase | ATP + FMN + H+ → FAD + Diphosphate | cytosol | 2.7.7.2 | 6666666.58943.peg.2909 and 6666666.58943.peg.2909 | -
FMN reductase | FMN + H+ + NADH → Reduced FMN + NAD+ | cytosol | 1.5.1.-, 1.5.1.36, 1.5.1.39 | 6666666.58943.peg.1828 | -
FMN reductase | FMN + H+ + NADPH → Reduced FMN + NADP+ | cytosol | 1.5.1.-, 1.5.1.38, 1.5.1.39 | 6666666.58943.peg.1828 or 6666666.58943.peg.1939 | -
Ferroxidase | 4 Fe2+ + 4 H+ + O2 → 4 Fe3+ + 2 H2O | cytosol | 1.16.3.1 | 6666666.58943.peg.1985 | -
GTP cyclohydrolase II | GTP + 3 H2O → 2,5-Diamino-6-hydroxy-4-(5-phosphoribosylamino)-pyrimidine + Formate + 2 H+ + Diphosphate | cytosol | - | 6666666.58943.peg.1182 | -
diaminohydroxyphosphoribosylaminopyrimidine deaminase | 2,5-Diamino-6-hydroxy-4-(5-phosphoribosylamino)-pyrimidine + H2O + H+ → 5-Amino-6-(5-phosphoribosylamino)uracil + Ammonium | cytosol | - | 6666666.58943.peg.2368 and 6666666.58943.peg.2368 | -
5-amino-6-(5-phosphoribosylamino)uracil reductase | 5-Amino-6-(5-phosphoribosylamino)uracil + H+ + NADPH → 5-Amino-6-(5-phosphoribitylamino)uracil + NADP+ | cytosol | 1.1.1.193 | 6666666.58943.peg.2368 | -
pyrimidine phosphatase | 5-Amino-6-(5-phosphoribitylamino)uracil + H2O → 4-(1-D-Ribitylamino)-5-aminouracil + phosphate | cytosol | 3.1.3.-, 3.1.3.104 | - | -
GTP diphosphokinase | ATP + GTP → AMP + Guanosine 3-diphosphate 5-triphosphate + H+ | cytosol | 2.7.6.5 | 6666666.58943.peg.4397 or 6666666.58943.peg.3572 | -
5-Nucleotidase (dTMP) | H2O + NMN → phosphate + N-Ribosylnicotinamide | cytosol | 3.1.3.35, 3.1.3.5, 3.1.3.89 | 6666666.58943.peg.3325 or 6666666.58943.peg.2293 | -

Genes: 6666666.58943.peg.2368, 6666666.58943.peg.1182, 6666666.58943.peg.3822, 6666666.58943.peg.1985, 6666666.58943.peg.2909, 6666666.58943.peg.1828, 6666666.58943.peg.1939, 6666666.58943.peg.4397, 6666666.58943.peg.3572, 6666666.58943.peg.3325, 6666666.58943.peg.2293, 6666666.58943.peg.2367, 6666666.58943.peg.1453

Subsystem: Vitamin B2 metabolism